Vitamins & Cofactor Biosynthesis in an organism or community that the file does not name
Subsystem of M. barkeri iAF692 (zakandrewking/Theseus), a genome-scale metabolic model of an organism or community that the file does not name. It holds 102 reactions and 81 genes.

1. _2-phospho-L-lactate synthase (2PLS)
   GTP + L-Lactate → 2-phospho-L-lactate + GDP + H+  (cytosol)
   Evidence: PMID 12013276

2. LPPG synthetase (LPPGS), EC 2.7.7.68
   2-phospho-L-lactate + GTP + H+ → lactyl-(2)-diphospho-(5')-guanosine + Diphosphate  (cytosol)
   Genes: Mbar_A3457
   Evidence: PMID 11888293

3. LPPG:Fo 2-phospho-L-lactate transferase (LPFPLT), EC 2.7.8.28
   7,8-didemethyl-8-hydroxy-5-deazariboflavin + lactyl-(2)-diphospho-(5')-guanosine → coenzyme ferredoxin 420-0 + GMP + H+  (cytosol)
   Genes: Mbar_A1631
   Evidence: PMID 11888293

4. gamma-F420-0:gamma-L-glutamate ligase (GF4GL_0), EC 6.3.2.31
   coenzyme ferredoxin 420-0 + L-Glutamate + GTP → coenzyme ferredoxin 420-1 + GDP + H+ + Phosphate  (cytosol)
   Genes: Mbar_A0855 or Mbar_A2311
   Evidence: PMID 12911320

5. gamma-F420-1:gamma-L-glutamate ligase (GF4GL_1), EC 6.3.2.34
   coenzyme ferredoxin 420-1 + L-Glutamate + GTP → coenzyme ferredoxin 420-2 (oxidized) + GDP + H+ + Phosphate  (cytosol)
   Genes: Mbar_A0855 or Mbar_A2311
   Evidence: PMID 12911320

6. coenzyme F390 synthetase (ATP) (CF3Sa), EC 2.7.7.
   ATP + coenzyme ferredoxin 420-2 (oxidized) → coenzyme F390 (adenosine) + Diphosphate  (cytosol)
   Genes: Mbar_A0211 or Mbar_A0508 or Mbar_A2872
   Evidence: PMID 8550473, 9352911

7. coenzyme F390 hydrolase (ATP) (CF3Ha)
   coenzyme F390 (adenosine) + H2O → AMP + coenzyme ferredoxin 420-2 (oxidized) + H+  (cytosol)
   Evidence: PMID 9352911

8. coenzyme F390 synthetase (GTP) (CF3Sg), EC 2.7.7.
   coenzyme ferredoxin 420-2 (oxidized) + GTP → coenzyme F390 (guanosine) + Diphosphate  (cytosol)
   Genes: Mbar_A0211 or Mbar_A0508 or Mbar_A2872
   Evidence: PMID 8550473, 9352911

9. coenzyme F390 hydrolase (GTP) (CF3Hg)
   coenzyme F390 (guanosine) + H2O → coenzyme ferredoxin 420-2 (oxidized) + GMP + H+  (cytosol)
   Evidence: PMID 9352911

10. gamma-F420-2:gamma-L-glutamate ligase (GF4GL_2)
   coenzyme ferredoxin 420-2 (oxidized) + L-Glutamate + GTP → coenzyme ferredoxin 420-3 + GDP + H+ + Phosphate  (cytosol)
   Genes: Mbar_A0855 or Mbar_A2311
   Evidence: PMID 12911320

11. gamma-F420-3:gamma-L-glutamate ligase (GF4GL_3)
   coenzyme ferredoxin 420-3 + L-Glutamate + GTP → coenzyme ferredoxin 420-4 + GDP + H+ + Phosphate  (cytosol)
   Genes: Mbar_A0855 or Mbar_A2311
   Evidence: PMID 12911320

12. gamma-F420-4:gamma-L-glutamate ligase (GF4GL_4)
   coenzyme ferredoxin 420-4 + L-Glutamate + GTP → coenzyme ferredoxin 420-5 + GDP + H+ + Phosphate  (cytosol)
   Genes: Mbar_A0855 or Mbar_A2311
   Evidence: PMID 12911320

13. gamma-F420-5:gamma-L-glutamate ligase (GF4GL_5)
   coenzyme ferredoxin 420-5 + L-Glutamate + GTP → coenzyme ferredoxin 420-6 + GDP + H+ + Phosphate  (cytosol)
   Genes: Mbar_A0855 or Mbar_A2311
   Evidence: PMID 12911320

14. gamma-F420-6:gamma-L-glutamate ligase (GF4GL_6)
   coenzyme ferredoxin 420-6 + L-Glutamate + GTP → coenzyme ferredoxin 420-7 + GDP + H+ + Phosphate  (cytosol)
   Genes: Mbar_A0855 or Mbar_A2311
   Evidence: PMID 12911320

15. isopentenyl diphosphate isomerase (type3) (IPDDI3x)
   coenzyme ferredoxin 420-2 (oxidized) + H+ + Isopentenyl diphosphate + Nicotinamide adenine dinucleotide - reduced → Dimethylallyl diphosphate + coenzyme ferredoxin 420-2 (reduced) + Nicotinamide adenine dinucleotide  (cytosol)
   Genes: Mbar_A1419
   Evidence: PMID 15066037, 11158573

16. isopentenyl diphosphate isomerase (type3) (IPDDI3y)
   coenzyme ferredoxin 420-2 (oxidized) + H+ + Isopentenyl diphosphate + Nicotinamide adenine dinucleotide phosphate - reduced → Dimethylallyl diphosphate + coenzyme ferredoxin 420-2 (reduced) + Nicotinamide adenine dinucleotide phosphate  (cytosol)
   Genes: Mbar_A1419
   Evidence: PMID 15066037, 11158573

17. acid phosphatase (FMN) (ACP1_FMN), EC 3.1.3.2
   FMN + H2O → Phosphate + Riboflavin  (cytosol)
   Genes: Mbar_A1192

18. _5-hydroxybenzimidazole synthase (5HBZIDS)
   Riboflavin → 5-hydroxybenzimidazole + unknown riboflavin degradation product  (cytosol)

19. Nicotinate-nucleotide 5-hydroxybenzimidazole phosphoribosyltransferase (NN5HBPRT)
   5-hydroxybenzimidazole + Nicotinate D-ribonucleotide → N1-(5-Phospho-alpha-D-ribosyl)-5-hydroxybenzimidazole + H+ + Nicotinate  (cytosol)
   Genes: Mbar_A0178
   Evidence: PMID 12869542

20. alpha-ribazole 5-phosphate phosphatase (RZ5PP2)
   N1-(5-Phospho-alpha-D-ribosyl)-5-hydroxybenzimidazole + H2O → Phosphate + N1-(alpha-D-ribosyl)-5-hydroxybenzimidazole  (cytosol)
   Genes: Mbar_A3455
   Evidence: PMID 12869542

21. Adenosylcobalamin 5'-phosphate synthase (ADOCBLS2)
   Adenosine-GDP-cobinamide + N1-(alpha-D-ribosyl)-5-hydroxybenzimidazole → Adenosylcobalamin-HBI + GMP + H+  (cytosol)
   Genes: Mbar_A3456
   Evidence: PMID 12869542

22. NAPRTase (rev) (NAPRTr), EC 2.4.2.11
   H+ + Nicotinate + 5-Phospho-alpha-D-ribose 1-diphosphate ⇌ Nicotinate D-ribonucleotide + Diphosphate  (cytosol)
   Genes: Mbar_A3022

23. nicotinate-nucleotide adenylyltransferase (NNAT), EC 2.7.7.18
   ATP + H+ + Nicotinate D-ribonucleotide → Deamino-NAD+ + Diphosphate  (cytosol)
   Genes: Mbar_A0256

24. (S)-alpha-hydroxyglutarate dehydrogenase (AHGDx), EC 1.1.1.272, 1.1.1.399, 1.1.1.
   (S)-2-Hydroxyglutarate + Nicotinamide adenine dinucleotide ⇌ 2-Oxoglutarate + H+ + Nicotinamide adenine dinucleotide - reduced  (cytosol)
   Genes: Mbar_A0309
   Evidence: PMID 10850983

25. _4-amino-5-hydroxymethyl-2-methylpyrimidine synthetase (AHMMPS)
   5-amino-1-(5-phospho-D-ribosyl)imidazole + 2 H+ → 4-Amino-5-hydroxymethyl-2-methylpyrimidine + Glycolaldehyde + Phosphate  (cytosol)
   Genes: (Mbar_A2129) or (Mbar_A0597)

26. hydroxymethylpyrimidine kinase (ATP) (HMPK1), EC 2.7.1.49
   4-Amino-5-hydroxymethyl-2-methylpyrimidine + ATP → 4-Amino-2-methyl-5-phosphomethylpyrimidine + ADP + H+  (cytosol)
   Genes: Mbar_A3501

27. phosphomethylpyrimidine kinase (PMPK), EC 2.7.4.7
   4-Amino-2-methyl-5-phosphomethylpyrimidine + ATP → 2-Methyl-4-amino-5-hydroxymethylpyrimidine diphosphate + ADP  (cytosol)
   Genes: Mbar_A3501

28. thiamine-phosphate diphosphorylase (TMPPP), EC 2.5.1.3
   2-Methyl-4-amino-5-hydroxymethylpyrimidine diphosphate + 4-Methyl-5-(2-phosphoethyl)-thiazole + H+ → Diphosphate + Thiamin monophosphate  (cytosol)
   Genes: Mbar_A3318

29. thiamine kinase (TMKr), EC 2.7.1.89
   ATP + Thiamin ⇌ ADP + H+ + Thiamin monophosphate  (cytosol)

30. thiamine-phosphate kinase (TMPKr), EC 2.7.4.16
   ATP + Thiamin monophosphate ⇌ ADP + Thiamine diphosphate  (cytosol)
   Genes: Mbar_A1035 or Mbar_A0131

31. alkaline phosphatase (Dihydroneopterin) (AKP1), EC 3.1.3.1
   2-Amino-4-hydroxy-6-(erythro-1,2,3-trihydroxypropyl)dihydropteridine triphosphate + 3 H2O → Dihydroneopterin + 2 H+ + 3 Phosphate  (cytosol)
   Genes: Mbar_A1231

32. alkaline phosphatase (ALKP), EC 3.1.3.1
   Dihydroxyacetone phosphate + H2O → Dihydroxyacetone + Phosphate  (cytosol)
   Genes: Mbar_A1231

33. cob(I)alamin-HBI adenosyltransferase (CBLAT2)
   ATP + Cob(I)alamin-HBI + H+ → Adenosylcobalamin-HBI + Inorganic triphosphate  (cytosol)
   Genes: Mbar_A1365

34. Cobinamide adenyltransferase (CBIAT), EC 2.5.1.17
   ATP + Cobinamide + H+ ⇌ Adenosyl cobinamide + Inorganic triphosphate  (cytosol)
   Genes: Mbar_A1365
   Evidence: PMID 14990804, 12869542

35. Adenosyl cobinamide amidohydrolase (ADOCBIAH), EC 3.5.1.90
   Adenosyl cobinamide + H2O → adenosyl-cobyric acid + 1-Aminopropan-2-ol  (cytosol)
   Genes: Mbar_A3636
   Evidence: PMID 14990804, 12869542

36. adenosylcobinamide-phosphate synthase (ADCPS2), EC 6.3.1.10
   adenosyl-cobyric acid + D-1-Aminopropan-2-ol O-phosphate + ATP → Adenosyl cobinamide phosphate + ADP + H+ + Phosphate  (cytosol)
   Genes: Mbar_A3454
   Evidence: PMID 14990804, 12869542

37. Adenosyl cobinamide phosphate guanyltransferase (ACBIPGT), EC 2.7.7.62
   Adenosyl cobinamide phosphate + GTP + H+ → Adenosine-GDP-cobinamide + Diphosphate  (cytosol)
   Genes: Mbar_A3457

38. aminopropanol phosphorylase (APPLP)
   1-Aminopropan-2-ol + ATP → ADP + D-1-Aminopropan-2-ol O-phosphate + H+  (cytosol)
   Genes: Mbar_A3455
   Evidence: PMID 14990804

39. cob(I)alamin degradation (CBLD)
   Cob(I)alamin → Cobinamide + unknown degradation product of cbl1 for adocbl-HBI synthesis  (cytosol)

40. cobaltochelatase (COCHL), EC 6.6.1.2
   ATP + Co2+ + H2O + Hydrogenobyrinate a,c diamide → ADP + Cob(II)yrinate a,c diamide + 2 H+ + Phosphate  (cytosol)
   Genes: Mbar_A3731 or Mbar_A1795 or Mbar_A0797 or Mbar_A1771

41. cob(II)yrinic acid a,c-diamide reductase (CYRDAR)
   2 Cob(II)yrinate a,c diamide + Nicotinamide adenine dinucleotide - reduced → 2 Cob(I)yrinate a,c diamide + H+ + Nicotinamide adenine dinucleotide  (cytosol)
   Evidence: PMID 12196148

42. cob(I)yrinic acid a,c-diamide adenosyltransferase (CYRDAAT), EC 2.5.1.17
   ATP + Cob(I)yrinate a,c diamide + H+ → Adenosyl cobyrinate diamide + Inorganic triphosphate  (cytosol)
   Genes: Mbar_A1365
   Evidence: PMID 12196148, 12869542

43. adenosylcobyric acid synthase (glutamine-hydrolysing) (ADCYRS), EC 6.3.5.10
   Adenosyl cobyrinate diamide + 4 ATP + 4 L-Glutamine + 4 H2O → adenosyl-cobyric acid + 4 ADP + 4 L-Glutamate + 4 H+ + 4 Phosphate  (cytosol)
   Genes: Mbar_A3191
   Evidence: PMID 12196148

44. dihydrofolate synthase (DHFS), EC 6.3.2.12
   ATP + Dihydropteroate + L-Glutamate → ADP + 7,8-Dihydrofolate + H+ + Phosphate  (cytosol)
   Genes: Mbar_A0890 or Mbar_A2087

45. dihydrofolate reductase (DHFR), EC 1.5.1.3
   7,8-Dihydrofolate + H+ + Nicotinamide adenine dinucleotide phosphate - reduced ⇌ Nicotinamide adenine dinucleotide phosphate + 5,6,7,8-Tetrahydrofolate  (cytosol)

46. _3,4-Dihydroxy-2-butanone-4-phosphate synthase (DB4PS), EC 4.1.99.12
   D-Ribulose 5-phosphate → 3,4-dihydroxy-2-butanone 4-phosphate + Formate + H+  (cytosol)
   Genes: Mbar_A1524

47. riboflavin synthase (RBFSa), EC 2.5.1.9
   4-(1-D-Ribitylamino)-5-aminouracil + 3,4-dihydroxy-2-butanone 4-phosphate → 6,7-Dimethyl-8-(1-D-ribityl)lumazine + 2 H2O + Phosphate  (cytosol)
   Genes: (Mbar_A2082) and (Mbar_A2081)

48. riboflavin synthase (RBFSb), EC 2.5.1.9
   2 6,7-Dimethyl-8-(1-D-ribityl)lumazine → 4-(1-D-Ribitylamino)-5-aminouracil + Riboflavin  (cytosol)
   Genes: (Mbar_A2082) and (Mbar_A2081)

49. _7,8-didemethyl-8-hydroxy-5-deazariboflavin synthetase (DMHDRFS)
   3-(4-Hydroxyphenyl)pyruvate + 4-(1-D-Ribitylamino)-5-aminouracil + H2O + 2 Nicotinamide adenine dinucleotide phosphate → 7,8-didemethyl-8-hydroxy-5-deazariboflavin + 2 H+ + 2 Nicotinamide adenine dinucleotide phosphate - reduced + Ammonium + Oxalate  (cytosol)
   Genes: (Mbar_A3415) and (Mbar_A3416 or Mbar_A3417)
   Evidence: PMID 14593448

50. dihydropteroate synthase (DHPS2), EC 2.5.1.15
   4-Aminobenzoate + 6-hydroxymethyl-dihydropterin pyrophosphate → Dihydropteroate + Diphosphate  (cytosol)
   Genes: Mbar_A2459 or Mbar_A2314
   Evidence: PMID 15349715

51. folate reductase (FOLR2), EC 1.5.1.3
   Folate + Nicotinamide adenine dinucleotide phosphate - reduced → 7,8-Dihydrofolate + Nicotinamide adenine dinucleotide phosphate  (cytosol)
   Evidence: PMID 15349715

52. glutamyl-tRNA reductase (GLUTRR), EC 1.2.1.70
   L-Glutamyl-tRNA(Glu) + H+ + Nicotinamide adenine dinucleotide phosphate - reduced → L-Glutamate 1-semialdehyde + Nicotinamide adenine dinucleotide phosphate + tRNA (Glu)  (cytosol)
   Genes: Mbar_A1462

53. glutamate-1-semialdehyde aminotransferase (G1SATi), EC 5.4.3.8
   L-Glutamate 1-semialdehyde → 5-Amino-4-oxopentanoate  (cytosol)
   Genes: Mbar_A1464

54. porphobilinogen synthase (PPBNGS), EC 4.2.1.24
   2 5-Amino-4-oxopentanoate → H+ + 2 H2O + Porphobilinogen  (cytosol)
   Genes: Mbar_A1463

55. hydroxymethylbilane synthase (HMBS), EC 4.3.1.8
   H2O + 4 Porphobilinogen → Hydroxymethylbilane + 4 Ammonium  (cytosol)
   Genes: Mbar_A1465

56. uroporphyrinogen-III synthase (UPP3S), EC 4.2.1.75
   Hydroxymethylbilane → H2O + Uroporphyrinogen III  (cytosol)
   Genes: Mbar_A1792

57. uroporphyrinogen methyltransferase (UPP3MT), EC 2.1.1.107
   2 S-Adenosyl-L-methionine + Uroporphyrinogen III → 2 S-Adenosyl-L-homocysteine + dihydrosirohydrochlorin + H+  (cytosol)
   Genes: Mbar_A1461 and Mbar_A1791
   Evidence: PMID 12196148

58. coenzyme F430 precursor synthase 1 (aminase) (F430S1)
   2 ATP + dihydrosirohydrochlorin + 2 L-Glutamine + 2 H2O + nickel → 2 ADP + coenzyme F390 precursor 1 + 2 L-Glutamate + 5 H+ + 2 Phosphate  (cytosol)

59. coenzyme F430 precursor synthase 2 (reduction) (F430S2)
   coenzyme F390 precursor 1 + 2 H+ + Nicotinamide adenine dinucleotide - reduced → coenzyme F430 precursor 2 + Nicotinamide adenine dinucleotide  (cytosol)

60. coenzyme F430 precursor synthase 3 (reduction) (F430S3)
   coenzyme F430 precursor 2 + H+ + Nicotinamide adenine dinucleotide - reduced → coenzyme f430 precursor 3 + Nicotinamide adenine dinucleotide  (cytosol)

61. coenzyme F430 precursor synthase 4 (cyclization) (F430S4)
   coenzyme f430 precursor 3 → 15,17-seco-F430-17-acid  (cytosol)

62. coenzyme F430 precursor synthase 5 (cyclization) (F430S5)
   H+ + 15,17-seco-F430-17-acid → coenzyme F430 + H2O  (cytosol)

63. sirohydrochlorin cobaltochelatase (SHCHCC), EC 4.99.1.3
   Co2+ + dihydrosirohydrochlorin → cobalt-precorrin 2 + 3 H+  (cytosol)
   Genes: Mbar_A0344 or Mbar_A2400
   Evidence: PMID 12196148

64. precorrin-2 C20-methyltransferase (CPC2MT), EC 2.1.1.130
   S-Adenosyl-L-methionine + cobalt-precorrin 2 → S-Adenosyl-L-homocysteine + cobalt-precorrin 3 + H+  (cytosol)
   Genes: Mbar_A0626
   Evidence: PMID 12196148, 12869542

65. precorrin-3B C17-methyltransferase (CPC3MT), EC 2.1.1.131
   S-Adenosyl-L-methionine + cobalt-precorrin 3 → S-Adenosyl-L-homocysteine + cobalt-precorrin 4  (cytosol)
   Genes: (Mbar_A0628 and MBd4270) and (Mbar_A0629)
   Evidence: PMID 12196148, 12869542

66. precorrin-4 C11-methyltransferase (CPC4MT), EC 2.1.1.133
   S-Adenosyl-L-methionine + cobalt-precorrin 4 → S-Adenosyl-L-homocysteine + cobalt-precorrin 5 + H+  (cytosol)
   Genes: Mbar_A0627
   Evidence: PMID 12196148, 12869542

67. precorrin-5 C1-methyltransferase (CPC5MT), EC 2.1.1.-
   S-Adenosyl-L-methionine + cobalt-precorrin 5 + H2O → Acetaldehyde + S-Adenosyl-L-homocysteine + cobalt-precorrin 6 + H+  (cytosol)
   Genes: Mbar_A1493
   Evidence: PMID 12196148, 12869542

68. precorrin-6A reductase (CPC6R), EC 1.3.1.54
   cobalt-precorrin 6 + H+ + Nicotinamide adenine dinucleotide phosphate - reduced → cobalt-dihydro-precorrin 6 + Nicotinamide adenine dinucleotide phosphate  (cytosol)
   Evidence: PMID 12196148, 12869542

69. precorrin-6Y C5,15-methyltransferase (decarboxylating) (CPC6MT), EC 2.1.1.132
   2 S-Adenosyl-L-methionine + cobalt-dihydro-precorrin 6 → 2 S-Adenosyl-L-homocysteine + CO2 + cobalt-precorrin 8 + H+  (cytosol)
   Genes: (Mbar_A0625) and (Mbar_A1492)
   Evidence: PMID 12196148, 12869542

70. precorrin-8X methylmutase (CPC8MM), EC 5.4.1.2
   cobalt-precorrin 8 ⇌ Cobyrinate  (cytosol)
   Genes: Mbar_A0630
   Evidence: PMID 12196148

71. Cob(II)yrinate a,c-diamide synthase (glutamine-hydrolysing) (CYRDAS)
   2 ATP + Cobyrinate + 2 L-Glutamine + H2O → 2 ADP + Cob(II)yrinate a,c diamide + 2 L-Glutamate + H+ + Diphosphate  (cytosol)
   Genes: (Mbar_A1187 or Mbar_A2158) or (Mbar_A0348)
   Evidence: PMID 12196148, 12869542

72. sirohydrochlorin dehydrogenase (NAD) (SHCHD2), EC 1.3.1.76
   dihydrosirohydrochlorin + Nicotinamide adenine dinucleotide → H+ + Nicotinamide adenine dinucleotide - reduced + sirohydrochlorin  (cytosol)
   Genes: Mbar_A1461 and Mbar_A1791
   Evidence: PMID 12196148

73. sirohydrochlorin ferrochelatase (SHCHF), EC 4.99.1.4
   Fe2+ + sirohydrochlorin → 3 H+ + Siroheme  (cytosol)
   Genes: Mbar_A1461 and Mbar_A1791
   Evidence: PMID 12196148

74. hydroxyethylthiazole kinase (HETZK), EC 2.7.1.50
   4-Methyl-5-(2-hydroxyethyl)-thiazole + ATP → 4-Methyl-5-(2-phosphoethyl)-thiazole + ADP + H+  (cytosol)
   Genes: Mbar_A3319

75. L-lactate dehydrogenase (LDH_L), EC 1.1.1.27
   L-Lactate + Nicotinamide adenine dinucleotide ⇌ H+ + Nicotinamide adenine dinucleotide - reduced + Pyruvate  (cytosol)

76. Mg-protoporphyrin IX magnesium-lyase (MPML), EC 6.6.1.1
   ATP + H2O + magnesium + Protoporphyrin ⇌ ADP + 3 H+ + Magnesium protoporphyrin + Phosphate  (cytosol)
   Genes: Mbar_A2144 or Mbar_A1776

77. methylenetetrahydrofolate dehydrogenase (NAD) (MTHFD2i), EC 1.5.1.5
   5,10-Methylenetetrahydrofolate + Nicotinamide adenine dinucleotide → 5,10-Methenyltetrahydrofolate + Nicotinamide adenine dinucleotide - reduced  (cytosol)
   Genes: Mbar_A2315
   Evidence: PMID 15349715

78. methenyltetrahydrofolate cyclohydrolase (MTHFC), EC 3.5.4.9
   H2O + 5,10-Methenyltetrahydrofolate ⇌ 10-Formyltetrahydrofolate + H+  (cytosol)
   Genes: Mbar_A2315
   Evidence: PMID 15349715

79. _5,10-methylenetetrahydrofolatereductase (NADPH) (MTHFR3), EC 1.5.1.20
   2 H+ + 5,10-Methylenetetrahydrofolate + Nicotinamide adenine dinucleotide phosphate - reduced → 5-Methyltetrahydrofolate + Nicotinamide adenine dinucleotide phosphate  (cytosol)
   Genes: Mbar_A2312

80. NAD kinase (NADK), EC 2.7.1.23
   ATP + Nicotinamide adenine dinucleotide → ADP + H+ + Nicotinamide adenine dinucleotide phosphate  (cytosol)
   Genes: Mbar_A2191

81. nicotinamide-nucleotide adenylyltransferase (NMNAT), EC 2.7.7.1
   ATP + H+ + NMN → Nicotinamide adenine dinucleotide + Diphosphate  (cytosol)
   Genes: Mbar_A0256

82. _6-pyruvoyltetrahydropterin synthase (PTHPS), EC 4.2.3.12
   2-Amino-4-hydroxy-6-(erythro-1,2,3-trihydroxypropyl)dihydropteridine triphosphate → 6-Pyruvoyl-5,6,7,8-tetrahydropterin + Inorganic triphosphate  (cytosol)
   Genes: Mbar_A2626 or Mbar_A0134

83. quinolinate synthase (QULNS), EC 2.5.1.72
   Dihydroxyacetone phosphate + Iminoaspartate → 2 H2O + Phosphate + Quinolinate  (cytosol)
   Genes: MBd0933 or Mbar_A1865

84. nicotinate-nucleotide diphosphorylase (carboxylating) (NNDPR), EC 2.4.2.19
   2 H+ + 5-Phospho-alpha-D-ribose 1-diphosphate + Quinolinate → CO2 + Nicotinate D-ribonucleotide + Diphosphate  (cytosol)
   Genes: Mbar_A1304 or Mbar_A1867

85. triaminopyrimidine triphosphate phosphorilase (TAPTPP)
   H2O + triaminopyrimidine triphosphate → 2,5-Diamino-6-hydroxy-4-(5'-phosphoribosylamino)-pyrimidine + H+ + Diphosphate  (cytosol)
   Evidence: PMID 12013276

86. _2,5-diamino-6-ribosylamino-4(3H)-pyrimidinone 5'-phosphate reductase (DROPPRx)
   2,5-Diamino-6-hydroxy-4-(5'-phosphoribosylamino)-pyrimidine + H+ + Nicotinamide adenine dinucleotide - reduced → 2,5-diamino-6-ribitylamino-4(3H)-pyrimidinone 5'-phosphate + Nicotinamide adenine dinucleotide  (cytosol)
   Genes: (Mbar_A0752) and (Mbar_A0489)
   Evidence: PMID 11889103

87. _2,5-diamino-6-ribitylamino-4(3H)-pyrimidinone 5'-phosphate deaminase (DRTPPD)
   2,5-diamino-6-ribitylamino-4(3H)-pyrimidinone 5'-phosphate + H+ + H2O → 5-Amino-6-(5'-phosphoribitylamino)uracil + Ammonium  (cytosol)
   Genes: (Mbar_A0752) and (Mbar_A0489)
   Evidence: PMID 11889103

88. pyrimidine phosphatase (PMDPHT), EC 3.1.3.-, 3.1.3.104
   5-Amino-6-(5'-phosphoribitylamino)uracil + H2O → 4-(1-D-Ribitylamino)-5-aminouracil + Phosphate  (cytosol)

89. _2,5-diamino-6-ribosylamino-4(3H)-pyrimidinone 5'-phosphate reductase (nadph) (DROPPRy)
   2,5-Diamino-6-hydroxy-4-(5'-phosphoribosylamino)-pyrimidine + H+ + Nicotinamide adenine dinucleotide phosphate - reduced → 2,5-diamino-6-ribitylamino-4(3H)-pyrimidinone 5'-phosphate + Nicotinamide adenine dinucleotide phosphate  (cytosol)
   Genes: (Mbar_A0752) and (Mbar_A0489)
   Evidence: PMID 11889103

90. threonine-phosphate synthase (THRPS)
   ATP + L-Threonine → ADP + H+ + L-Threonine O-3-phosphate  (cytosol)
   Evidence: PMID 14990804

91. threonine-phosphate decarboxylase (THRPD)
   H+ + L-Threonine O-3-phosphate → D-1-Aminopropan-2-ol O-phosphate + CO2  (cytosol)
   Genes: Mbar_A3453
   Evidence: PMID 14990804, 12869542

92. thiazole phosphate synthesis (THZPSN)
   ATP + L-Cysteine + 1-deoxy-D-xylulose 5-phosphate + L-Tyrosine → 4-Hydroxy-benzyl alcohol + 4-Methyl-5-(2-phosphoethyl)-thiazole + L-Alanine + AMP + CO2 + H+ + H2O + Diphosphate  (cytosol)
   Genes: (Mbar_A1238) and (Mbar_A0010)

93. _8-amino-7-oxononanoate synthase (AOXSr), EC 2.3.1.47
   L-Alanine + H+ + Pimeloyl-CoA ⇌ 8-Amino-7-oxononanoate + CO2 + Coenzyme A  (cytosol)

94. adenosylmethionine-8-amino-7-oxononanoate transaminase (AMAOTr), EC 2.6.1.62
   8-Amino-7-oxononanoate + S-Adenosyl-L-methionine ⇌ S-Adenosyl-4-methylthio-2-oxobutanoate + 7,8-Diaminononanoate  (cytosol)

95. dethiobiotin synthase (DBTSr), EC 6.3.3.3
   ATP + CO2 + 7,8-Diaminononanoate ⇌ ADP + Dethiobiotin + 3 H+ + Phosphate  (cytosol)

96. biotin synthase (BTS3r), EC 2.8.1.6
   Dethiobiotin + 2 Sulfur ⇌ Biotin + Hydrogen sulfide  (cytosol)
   Genes: Mbar_A0838

97. biotin-[acetyl-CoA-carboxylase] ligase (BACCL), EC 6.3.4.15
   ATP + Biotin + H+ → Biotinyl-5'-AMP + Diphosphate  (cytosol)
   Genes: Mbar_A1588

98. malate dehydrogenase (other direction) (MDHi2), EC 1.1.1.37
   H+ + Nicotinamide adenine dinucleotide - reduced + Oxaloacetate → L-Malate + Nicotinamide adenine dinucleotide  (cytosol)
   Genes: Mbar_A1748
   Evidence: PMID 10850983

99. malate dehydrogenase (NADP+) (MDHy), EC 1.1.1.299, 1.1.1.82
   L-Malate + Nicotinamide adenine dinucleotide phosphate ⇌ H+ + Nicotinamide adenine dinucleotide phosphate - reduced + Oxaloacetate  (cytosol)
   Genes: Mbar_A1748
   Evidence: PMID 10850983

100. L-sulfolactate dehydrogenase (NAD+) (SLDx), EC 1.1.1.272
   Nicotinamide adenine dinucleotide + L-sulfolactate ⇌ 3-Sulfopyruvate + H+ + Nicotinamide adenine dinucleotide - reduced  (cytosol)
   Genes: Mbar_A0309
   Evidence: PMID 10850983

101. L-sulfolactate dehydrogenase (NAD+) (irreversible other direction) (SLDxi2), EC 1.1.1.272
   3-Sulfopyruvate + H+ + Nicotinamide adenine dinucleotide - reduced → Nicotinamide adenine dinucleotide + L-sulfolactate  (cytosol)
   Genes: Mbar_A1748
   Evidence: PMID 10850983

102. L-sulfolactate dehydrogenase (NADP+) (SLDy), EC 1.1.1.272
   Nicotinamide adenine dinucleotide phosphate + L-sulfolactate ⇌ 3-Sulfopyruvate + H+ + Nicotinamide adenine dinucleotide phosphate - reduced  (cytosol)
   Genes: Mbar_A1748
   Evidence: PMID 10850983

Genes: Mbar_A3457, Mbar_A1192, Mbar_A3454, Mbar_A3191, Mbar_A3636, Mbar_A3456, Mbar_A0309, Mbar_A2129, Mbar_A0597, Mbar_A1231, Mbar_A3455, Mbar_A1588, Mbar_A0838, Mbar_A1365, Mbar_A0211, Mbar_A0508, Mbar_A2872, Mbar_A3731, Mbar_A1795, Mbar_A0797, Mbar_A1771, Mbar_A0626, Mbar_A0628, MBd4270, Mbar_A0629, Mbar_A0627, Mbar_A1493, Mbar_A0625, Mbar_A1492, Mbar_A0630, Mbar_A1187, Mbar_A2158, Mbar_A0348, Mbar_A1524, Mbar_A0890, Mbar_A2087, Mbar_A2459, Mbar_A2314, Mbar_A3415, Mbar_A3416, Mbar_A3417, Mbar_A0752, Mbar_A0489, Mbar_A1464, Mbar_A0855, Mbar_A2311, Mbar_A1462, Mbar_A3319, Mbar_A1465, Mbar_A3501, Mbar_A1419, Mbar_A1631, Mbar_A1748, Mbar_A2144, Mbar_A1776, Mbar_A2315, Mbar_A2312, Mbar_A2191, Mbar_A3022, Mbar_A0256, Mbar_A0178, Mbar_A1304, Mbar_A1867, Mbar_A1463, Mbar_A2626, Mbar_A0134, MBd0933, Mbar_A1865, Mbar_A2082, Mbar_A2081, Mbar_A0344, Mbar_A2400, Mbar_A1461, Mbar_A1791, Mbar_A3453, Mbar_A1238, Mbar_A0010, Mbar_A1035, Mbar_A0131, Mbar_A3318, Mbar_A1792